Pathway: Metabolic pathways - Clupea harengus (Atlantic herring) (part 4 of 14)
KEGG pathway char01100
Organism: Clupea harengus (Atlantic herring) (Eukaryotes > Animals > Fishes > other Teleostei)
The steps and any description are KEGG's general ones. This genome's genes are matched to them by orthology.

Pyrimidine deoxyribonucleotide biosynthesis, UDP => dTTP (module M00938, complete in this genome):
3) dUTP <=> dUMP. dUTP + H2O <=> dUMP + Diphosphate (R02100, EC 3.6.1.23). Catalysed by dUTP diphosphatase: dut (105889050).
4) dUMP <=> dTMP. dUMP + 5,10-Methylenetetrahydrofolate <=> Dihydrofolate + dTMP (R02101, EC 2.1.1.45). Catalysed by thymidylate synthase: tyms (105890813).
5) dTMP <=> dTDP. ATP + dTMP <=> ADP + dTDP (R02094, EC 2.7.4.9). Catalysed by dTMP kinase: dtymk (105898319).
6) dTDP <=> dTTP. ATP + dTDP <=> ADP + dTTP (R02093, EC 2.7.4.6). Catalysed by nucleoside-diphosphate kinase: nme2a, nme3, nme4, nme6, 105913039, nme7; adenylate/nucleoside-diphosphate kinase: ak9.

C19-Steroid hormone biosynthesis, pregnenolone => testosterone => dihydrotestosterone (module M00976, complete in this genome):
1) Pregnenolone <=> 17alpha-Hydroxypregnenolone. Reaction R03783 (cyp17a2, cyp17a1), as in step 1 of module M00110.
2) 17alpha-Hydroxypregnenolone <=> Dehydroepiandrosterone. Reaction R08517 (cyp17a2, cyp17a1), as in step 2 of module M00110.
3) Dehydroepiandrosterone <=> Androstenedione. Reaction R01837 (105913236, 105913280, 105913281), as in step 3 of module M00110.
4) Androstenedione <=> Testosterone. Testosterone + NAD+ <=> Androstenedione + NADH + H+ (R01836, EC 1.1.1.239). Catalysed by 17beta-estradiol 17-dehydrogenase / 3alpha(17beta)-hydroxysteroid dehydrogenase (NAD+) / 3-oxoacyl-[acyl-carrier protein] reductase alpha subunit: hsd17b8 (105909036). Alternatively: Testosterone + NADP+ <=> Androstenedione + NADPH + H+ (R01838, EC 1.1.1.64). Catalysed by testosterone 17beta-dehydrogenase (NADP+): hsd17b3 (105894154).
5) Testosterone <=> Dihydrotestosterone. Dihydrotestosterone + NADP+ <=> Testosterone + NADPH + H+ (R02497, EC 1.3.1.22). Catalysed by 3-oxo-5-alpha-steroid 4-dehydrogenase 1: srd5a1 (105892034); 3-oxo-5-alpha-steroid 4-dehydrogenase 2: srd5a2a (105909392), 105911574; 3-oxo-5-alpha-steroid 4-dehydrogenase 3 / polyprenol reductase: srd5a3 (105895061).

C21-Steroid hormone biosynthesis, progesterone => cortisol/cortisone (module M00109, complete in this genome):
1) Progesterone <=> 17alpha-Hydroxyprogesterone. Progesterone + [Reduced NADPH---hemoprotein reductase] + Oxygen <=> 17alpha-Hydroxyprogesterone + [Oxidized NADPH---hemoprotein reductase] + H2O (R02211, EC 1.14.14.19). Catalysed by steroid 17alpha-monooxygenase / 17alpha-hydroxyprogesterone deacetylase: cyp17a2, cyp17a1.
2) 17alpha-Hydroxyprogesterone <=> 11-Deoxycortisol. 17alpha-Hydroxyprogesterone + [Reduced NADPH---hemoprotein reductase] + Oxygen <=> 11-Deoxycortisol + [Oxidized NADPH---hemoprotein reductase] + H2O (R03326, EC 1.14.14.16). Catalysed by steroid 21-monooxygenase: cyp21a2 (105910687).
3) 11-Deoxycortisol <=> Cortisol. 11-Deoxycortisol + 2 Reduced ferredoxin + Oxygen + 2 H+ <=> Cortisol + 2 Oxidized ferredoxin + H2O (R02843, EC 1.14.15.4). Catalysed by steroid 11beta-monooxygenase: cyp11c1 (105912980).
4) Cortisol <=> Cortisone. Cortisol + NAD+ <=> Cortisone + NADH + H+ (R02834, EC 1.1.1.-). Catalysed by corticosteroid 11-beta-dehydrogenase isozyme 2: hsd11b2 (105899795). Alternatively: Cortisol + NADP+ <=> Cortisone + NADPH + H+ (R02836, EC 1.1.1.146). Catalysed by corticosteroid 11-beta-dehydrogenase isozyme 1: 105888697, hsd11b1la (105895046).

Guanine ribonucleotide biosynthesis, IMP => GDP,GTP (module M00050, complete in this genome):
1) IMP <=> Xanthosine 5'-phosphate. IMP + NAD+ + H2O <=> Xanthosine 5'-phosphate + NADH + H+ (R01130, EC 1.1.1.205). Catalysed by IMP dehydrogenase: impdh1b (105904091), impdh2 (105906414), impdh1a (105910379).
2) Xanthosine 5'-phosphate <=> GMP. ATP + Xanthosine 5'-phosphate + Ammonia <=> AMP + Diphosphate + GMP (R01230, EC 6.3.5.2). Catalysed by GMP synthase (glutamine-hydrolysing): gmps (105897185). Alternatively: ATP + Xanthosine 5'-phosphate + L-Glutamine + H2O <=> AMP + Diphosphate + GMP + L-Glutamate (R01231, EC 6.3.5.2). Catalysed by GMP synthase (glutamine-hydrolysing): gmps.
3) GMP <=> GDP. ATP + GMP <=> ADP + GDP (R00332, EC 2.7.4.8). Catalysed by guanylate kinase: guk1a (105900573).
4) GDP <=> GTP. ATP + GDP <=> ADP + GTP (R00330, EC 2.7.4.6). Catalysed by nucleoside-diphosphate kinase: nme2a, nme3, nme4, nme6, 105913039, nme7; adenylate/nucleoside-diphosphate kinase: ak9.

Pyrimidine ribonucleotide biosynthesis, UMP => UDP/UTP,CDP/CTP (module M00052, complete in this genome):
1) UMP <=> UDP. ATP + UMP <=> ADP + UDP (R00158, EC 2.7.4.14). Catalysed by UMP-CMP kinase: cmpk1 (105891328); UMP-CMP kinase 2, mitochondrial: cmpk2 (105896219).
2) UDP <=> UTP. ATP + UDP <=> ADP + UTP (R00156, EC 2.7.4.6). Catalysed by nucleoside-diphosphate kinase: nme2a, nme3, nme4, nme6, 105913039, nme7; adenylate/nucleoside-diphosphate kinase: ak9.
3) UTP <=> CTP. ATP + UTP + Ammonia <=> ADP + Orthophosphate + CTP (R00571, EC 6.3.4.2). Catalysed by CTP synthase: ctps1a (105903706), 105910103. Alternatively: ATP + UTP + L-Glutamine + H2O <=> ADP + Orthophosphate + CTP + L-Glutamate (R00573, EC 6.3.4.2). Catalysed by CTP synthase: ctps1a, 105910103.
4) CTP <=> CDP. ATP + CDP <=> ADP + CTP (R00570, EC 2.7.4.6). Catalysed by nucleoside-diphosphate kinase: nme2a, nme3, nme4, nme6, 105913039, nme7; adenylate/nucleoside-diphosphate kinase: ak9.

C1-unit interconversion, eukaryotes (module M00141, complete in this genome):
1) Tetrahydrofolate <=> 5,10-Methylenetetrahydrofolate. 5,10-Methylenetetrahydrofolate + Glycine + H2O <=> Tetrahydrofolate + L-Serine (R00945, EC 2.1.2.1). Catalysed by glycine hydroxymethyltransferase: shmt2 (105912275), shmt1 (122129267).
2) 5,10-Methylenetetrahydrofolate <=> 5,10-Methenyltetrahydrofolate. 5,10-Methylenetetrahydrofolate + NADP+ <=> 5,10-Methenyltetrahydrofolate + NADPH (R01220, EC 1.5.1.5). Catalysed by methylenetetrahydrofolate dehydrogenase (NADP+) / methenyltetrahydrofolate cyclohydrolase / formyltetrahydrofolate synthetase: mthfd1a (105897087), mthfd1b (105908326). Alternatively: 5,10-Methylenetetrahydrofolate + NAD+ <=> 5,10-Methenyltetrahydrofolate + NADH (R01218, EC 1.5.1.15). Catalysed by methylenetetrahydrofolate dehydrogenase(NAD+) / 5,10-methenyltetrahydrofolate cyclohydrolase: mthfd2l (105894411), mthfd2 (105905078).
3) 5,10-Methenyltetrahydrofolate <=> 10-Formyltetrahydrofolate. 5,10-Methenyltetrahydrofolate + H2O <=> 10-Formyltetrahydrofolate + H+ (R01655, EC 3.5.4.9). Catalysed by methylenetetrahydrofolate dehydrogenase (NADP+) / methenyltetrahydrofolate cyclohydrolase / formyltetrahydrofolate synthetase: mthfd1a, mthfd1b; methylenetetrahydrofolate dehydrogenase(NAD+) / 5,10-methenyltetrahydrofolate cyclohydrolase: mthfd2l, mthfd2.
4) 10-Formyltetrahydrofolate <=> Tetrahydrofolate. Tetrahydrofolate + Formate + ATP <=> ADP + Orthophosphate + 10-Formyltetrahydrofolate (R00943, EC 6.3.4.3). Catalysed by methylenetetrahydrofolate dehydrogenase (NADP+) / methenyltetrahydrofolate cyclohydrolase / formyltetrahydrofolate synthetase: mthfd1a, mthfd1b; monofunctional C1-tetrahydrofolate synthase, mitochondrial: mthfd1l (105909492).

Coenzyme A biosynthesis, pantothenate => CoA (module M00120, complete in this genome):
1) Pantothenate <=> D-4'-Phosphopantothenate. ATP + Pantothenate <=> ADP + D-4'-Phosphopantothenate (R03018, EC 2.7.1.33). Catalysed by type II pantothenate kinase: pank2 (105899647), pank1a (105902286), 105905411.
2) D-4'-Phosphopantothenate <=> (R)-4'-Phosphopantothenoyl-L-cysteine. ATP + D-4'-Phosphopantothenate + L-Cysteine <=> AMP + Diphosphate + (R)-4'-Phosphopantothenoyl-L-cysteine (R04230, EC 6.3.2.51). Catalysed by phosphopantothenate---cysteine ligase (ATP): ppcs (105904177).
3) (R)-4'-Phosphopantothenoyl-L-cysteine <=> Pantetheine 4'-phosphate. (R)-4'-Phosphopantothenoyl-L-cysteine <=> Pantetheine 4'-phosphate + CO2 (R03269, EC 4.1.1.36). Catalysed by phosphopantothenoylcysteine decarboxylase: ppcdc (105892448).
4) Pantetheine 4'-phosphate <=> Dephospho-CoA. ATP + Pantetheine 4'-phosphate <=> Diphosphate + Dephospho-CoA (R03035, EC 2.7.7.3). Catalysed by phosphopantetheine adenylyltransferase / dephospho-CoA kinase: coasy (105905437).
5) Dephospho-CoA <=> CoA. ATP + Dephospho-CoA <=> ADP + CoA (R00130, EC 2.7.1.24). Catalysed by dephospho-CoA kinase: dcakd (105892775); phosphopantetheine adenylyltransferase / dephospho-CoA kinase: coasy.

Sphingosine biosynthesis (module M00099, complete in this genome):
1) Palmitoyl-CoA <=> 3-Dehydrosphinganine. Palmitoyl-CoA + L-Serine <=> 3-Dehydrosphinganine + CoA + CO2 (R01281, EC 2.3.1.50). Catalysed by serine palmitoyltransferase: sptlc2b (105889662), sptlc3 (105902281), sptlc2a (105908349), sptlc1 (105908423).
2) 3-Dehydrosphinganine <=> Sphinganine. Sphinganine + NADP+ <=> 3-Dehydrosphinganine + NADPH + H+ (R02978, EC 1.1.1.102). Catalysed by 3-dehydrosphinganine reductase: kdsr (105891353).
3) Sphinganine <=> Dihydroceramide. Acyl-CoA + Sphinganine <=> CoA + Dihydroceramide (R06517, EC 2.3.1.291, 2.3.1.297, 2.3.1.298, 2.3.1.299). Catalysed by sphingoid base N-stearoyltransferase: 105889431, cers1 (105900982); sphingoid base N-palmitoyltransferase: cers6 (105907936), 105911943, cers5 (122129874); very-long-chain ceramide synthase: cers4a (105900956), cers2a (105901481), 105903915, cers2b (105912993); very-long-chain ceramide synthase / ultra-long-chain ceramide synthase: cers3a (105891127).
4) Dihydroceramide <=> N-Acylsphingosine. Dihydroceramide + 2 Ferrocytochrome b5 + Oxygen + 2 H+ <=> N-Acylsphingosine + 2 Ferricytochrome b5 + 2 H2O (R06519, EC 1.14.19.17). Catalysed by sphingolipid 4-desaturase/C4-monooxygenase: degs2 (105899643), degs1 (122130273).
5) N-Acylsphingosine <=> Sphingosine. N-Acylsphingosine + H2O <=> Fatty acid + Sphingosine (R01494, EC 3.5.1.23). Catalysed by alkaline ceramidase: acer1 (105900852), acer2 (105904745), 105908550; acid ceramidase: asah1b (105892590), 105911479; neutral ceramidase: asah2 (105893583).

N-glycan precursor trimming (module M00073, complete in this genome):
1) (Glc)3 (GlcNAc)2 (Man)9 (Asn)1 <=> (Glc)2 (GlcNAc)2 (Man)9 (Asn)1. H2O + G00009 <=> beta-D-Glucose + G00171 (R05979, EC 3.2.1.106). Catalysed by mannosyl-oligosaccharide glucosidase: mogs (105904044).
2) (Glc)2 (GlcNAc)2 (Man)9 (Asn)1 <=> (Glc)1 (GlcNAc)2 (Man)9 (Asn)1. H2O + G00171 <=> D-Glucose + G00010 (R05980, EC 3.2.1.207). Catalysed by mannosyl-oligosaccharide alpha-1,3-glucosidase: 105906688, ganabb (105911952).
3) (Glc)1 (GlcNAc)2 (Man)9 (Asn)1 <=> (GlcNAc)2 (Man)9 (Asn)1. H2O + G00010 <=> D-Glucose + G00011 (R05981, EC 3.2.1.207). Catalysed by mannosyl-oligosaccharide alpha-1,3-glucosidase: 105906688, ganabb.
4) (GlcNAc)2 (Man)9 (Asn)1 <=> (GlcNAc)2 (Man)8 (Asn)1. H2O + G00011 <=> D-Mannose + G10694 (R06722, EC 3.2.1.209). Catalysed by endoplasmic reticulum Man9GlcNAc2 1,2-alpha-mannosidase: man1b1b (105890051), man1b1a (105912629).
5) (GlcNAc)2 (Man)8 (Asn)1 <=> (GlcNAc)2 (Man)5 (Asn)1. G10694 + 3 H2O <=> G00012 + 3 D-Mannose (R12479, EC 3.2.1.113). Catalysed by mannosyl-oligosaccharide alpha-1,2-mannosidase: 105898186, 105901285, 105901295, man1a2 (105913303).

Keratan sulfate degradation (module M00079, complete in this genome):
1) Keratan sulfate <=> (Gal)2 (GlcNAc)2 (S)3. Reaction R07805. No gene is listed for this step.
2) (Gal)2 (GlcNAc)2 (S)3 <=> (Gal)2 (GlcNAc)2 (S)2. G01945 + H2O <=> G01977 + Sulfate (R07806, EC 3.1.6.4). Catalysed by N-acetylgalactosamine-6-sulfatase: galns (105892912).
3) (Gal)2 (GlcNAc)2 (S)2 <=> (Gal)1 (GlcNAc)2 (S)2. G01977 + H2O <=> G13073 + D-Galactose (R07807, EC 3.2.1.23). Catalysed by beta-galactosidase: glb1 (105902172).
4) (Gal)1 (GlcNAc)2 (S)2 <=> (Gal)1 (GlcNAc)2 (S)1. G13073 + H2O <=> G13074 + Sulfate (R07808, EC 3.1.6.14). Catalysed by N-acetylglucosamine-6-sulfatase: gnsb, gnsa.
5) (Gal)1 (GlcNAc)2 (S)1 <=> (Gal)1 (GlcNAc)1 (S)1. G13074 + H2O <=> G01391 + N-Acetyl-D-glucosamine (R07809, EC 3.2.1.52). Catalysed by hexosaminidase: hexb (105889976), hexa (105892436).
- Alternative to steps 4-5: (Gal)1 (GlcNAc)2 (S)2 <=> (Gal)1 (GlcNAc)1 (S)1. G13073 + H2O <=> G01391 + N-Acetyl-D-glucosamine 6-sulfate (R07810, EC 3.2.1.52). Catalysed by hexosaminidase: hexb, hexa.

Molybdenum cofactor biosynthesis, GTP => molybdenum cofactor (module M00880, complete in this genome):
1) GTP <=> (8S)-3',8-Cyclo-7,8-dihydroguanosine 5'-triphosphate. GTP + S-Adenosyl-L-methionine + Reduced acceptor <=> (8S)-3',8-Cyclo-7,8-dihydroguanosine 5'-triphosphate + 5'-Deoxyadenosine + L-Methionine + Acceptor (R09394, EC 4.1.99.22). Catalysed by GTP 3',8-cyclase / cyclic pyranopterin monophosphate synthase: mocs1 (105888546).
2) (8S)-3',8-Cyclo-7,8-dihydroguanosine 5'-triphosphate <=> Precursor Z. (8S)-3',8-Cyclo-7,8-dihydroguanosine 5'-triphosphate + H2O <=> Precursor Z + Diphosphate (R11372, EC 4.6.1.17). Catalysed by GTP 3',8-cyclase / cyclic pyranopterin monophosphate synthase: mocs1.
3) Precursor Z <=> Molybdopterin. Precursor Z + 2 Thiocarboxy-[sulfur-carrier protein] <=> Molybdopterin + 2 Sulfur-carrier protein (R09395, EC 2.8.1.12). Catalysed by molybdopterin synthase catalytic subunit: 105894624.
4) Molybdopterin <=> Adenylated molybdopterin. ATP + Molybdopterin <=> Diphosphate + Adenylated molybdopterin (R09726, EC 2.7.7.75). Catalysed by gephyrin: gphna (105894917), gphnb (105907318).
5) Adenylated molybdopterin <=> Molybdoenzyme molybdenum cofactor. Adenylated molybdopterin + Molybdate <=> Molybdoenzyme molybdenum cofactor + AMP + H2O (R09735, EC 2.10.1.1). Catalysed by gephyrin: gphna, gphnb.

Guanine ribonucleotide degradation, GMP => Urate (module M00959, complete in this genome):
1) GMP <=> Guanosine. GMP + H2O <=> Guanosine + Orthophosphate (R01227, EC 3.1.3.5). Catalysed by 5'-nucleotidase: nt5c2l1, nt5c2b, nt5c1aa, 105894157, 105895584, 105895607, nt5m, 105899417, 105900438, nt5c1ab, nt5c2a; 5'-nucleotidase: nt5e.
2) Guanosine <=> Guanine. Guanosine + Orthophosphate <=> Guanine + alpha-D-Ribose 1-phosphate (R02147, EC 2.4.2.1). Catalysed by purine-nucleoside phosphorylase: pnp4b, 105903825, pnp6, pnp4a, 116224656; purine-nucleoside/S-methyl-5'-thioadenosine phosphorylase / adenosine deaminase: lacc1.
3) Guanine <=> Xanthine. Guanine + H2O <=> Xanthine + Ammonia (R01676, EC 3.5.4.3). Catalysed by guanine deaminase: gda (105902729).
4) Xanthine <=> Urate. Reaction R02103 (xdh), as in step 7 of module M00958. Alternatively: Reaction R02107 (xdh), as in step 7 of module M00958.

CMP-Neu5Ac/Neu5Gc biosynthesis, animals, UDP-GlcNAc => CMP-Neu5Ac => CMP-Neu5Gc (module M00955, complete in this genome):
1) UDP-N-acetyl-alpha-D-glucosamine <=> N-Acetyl-D-mannosamine. UDP-N-acetyl-alpha-D-glucosamine + H2O <=> N-Acetyl-D-mannosamine + UDP (R00414, EC 3.2.1.183). Catalysed by bifunctional UDP-N-acetylglucosamine 2-epimerase / N-acetylmannosamine kinase: gne (105903526).
2) N-Acetyl-D-mannosamine <=> N-Acetyl-D-mannosamine 6-phosphate. ATP + N-Acetyl-D-mannosamine <=> ADP + N-Acetyl-D-mannosamine 6-phosphate (R02705, EC 2.7.1.60). Catalysed by bifunctional UDP-N-acetylglucosamine 2-epimerase / N-acetylmannosamine kinase: gne.
3) N-Acetyl-D-mannosamine 6-phosphate <=> N-Acetylneuraminate 9-phosphate. N-Acetylneuraminate 9-phosphate + Orthophosphate <=> N-Acetyl-D-mannosamine 6-phosphate + Phosphoenolpyruvate + H2O (R04435, EC 2.5.1.56, 2.5.1.57). Catalysed by sialic acid synthase: nansa (105903578).
4) N-Acetylneuraminate 9-phosphate <=> N-Acetylneuraminate. N-Acetylneuraminate 9-phosphate + H2O <=> N-Acetylneuraminate + Orthophosphate (R01805, EC 3.1.3.29). Catalysed by N-acylneuraminate-9-phosphatase: nanp (122131878).
5) N-Acetylneuraminate <=> CMP-N-acetylneuraminate. CTP + N-Acetylneuraminate <=> Diphosphate + CMP-N-acetylneuraminate (R01117, EC 2.7.7.43). Catalysed by N-acylneuraminate/3-deoxy-D-glycero-D-galacto-nononate cytidylyltransferase: cmasa (105909987).
6) CMP-N-acetylneuraminate <=> CMP-N-glycoloylneuraminate. Reaction R01115. No gene is listed for this step.

Thyroid hormone biosynthesis, tyrosine => triiodothyronine/thyroxine (module M00043, complete in this genome):
1) L-Tyrosine <=> 3-Iodo-L-tyrosine. Hydroiodic acid + 3-Iodo-L-tyrosine <=> Iodine + L-Tyrosine (R03539, EC 1.11.1.8). Catalysed by thyroid peroxidase: epx (105892418), tpo (105909411).
2) 3-Iodo-L-tyrosine <=> 3,5-Diiodo-L-tyrosine. Hydroiodic acid + 3,5-Diiodo-L-tyrosine <=> 3-Iodo-L-tyrosine + Iodine (R03973, EC 1.11.1.8). Catalysed by thyroid peroxidase: epx, tpo.
3) 3,5-Diiodo-L-tyrosine <=> Triiodothyronine. 3-Iodo-L-tyrosine + 3,5-Diiodo-L-tyrosine + Hydrogen peroxide <=> Triiodothyronine + Dehydroalanine + 2 H2O (R03953, EC 1.11.1.8). Catalysed by thyroid peroxidase: epx, tpo.
4) From the product of step 2: 3,5-Diiodo-L-tyrosine <=> Thyroxine. 2 3,5-Diiodo-L-tyrosine + Hydrogen peroxide <=> Thyroxine + Dehydroalanine + 2 H2O (R03208, EC 1.11.1.8). Catalysed by thyroid peroxidase: epx, tpo.

Adenine ribonucleotide biosynthesis, IMP => ADP,ATP (module M00049, complete in this genome):
1) IMP <=> N6-(1,2-Dicarboxyethyl)-AMP. GTP + IMP + L-Aspartate <=> GDP + Orthophosphate + N6-(1,2-Dicarboxyethyl)-AMP (R01135, EC 6.3.4.4). Catalysed by adenylosuccinate synthase: 105899462, adss2l (105900402), adss1 (105908321), adss2 (105912463).
2) N6-(1,2-Dicarboxyethyl)-AMP <=> AMP. N6-(1,2-Dicarboxyethyl)-AMP <=> Fumarate + AMP (R01083, EC 4.3.2.2). Catalysed by adenylosuccinate lyase: adsl (122131872).
3) AMP => ADP. ATP + AMP <=> 2 ADP (R00127, EC 2.7.4.3). Catalysed by adenylate kinase: ak5 (105889486), ak1 (105889800), ak8 (105891614), ak7b (105908224), ak5l (105912065), ak4 (105913172), ak2 (122131972); adenylate kinase: ak6 (105889987); adenylate/nucleoside-diphosphate kinase: ak9. Alternatively: Nucleoside triphosphate + AMP <=> NDP + ADP (R00333, EC 2.7.4.10). Catalysed by nucleoside-triphosphate--adenylate kinase: ak3 (122131973).
4) ADP <=> ATP. ATP + NDP <=> ADP + Nucleoside triphosphate (R00331, EC 2.7.4.6). Catalysed by nucleoside-diphosphate kinase: nme2a, nme3, nme4, nme6, 105913039, nme7; adenylate/nucleoside-diphosphate kinase: ak9.

Inositol phosphate metabolism, PI=> PIP2 => Ins(1,4,5)P3 => Ins(1,3,4,5)P4 (module M00130, complete in this genome):
1) 1-Phosphatidyl-D-myo-inositol <=> 1-Phosphatidyl-1D-myo-inositol 4-phosphate. ATP + 1-Phosphatidyl-D-myo-inositol <=> ADP + 1-Phosphatidyl-1D-myo-inositol 4-phosphate (R03361, EC 2.7.1.67). Catalysed by phosphatidylinositol 4-kinase A: pi4kab (105888525), pi4kaa (122130791); phosphatidylinositol 4-kinase type 2: pi4k2a (105896299), 105904356, pi4k2b (105908503); phosphatidylinositol 4-kinase B: pi4kb (105908921), 116224944.
2) 1-Phosphatidyl-1D-myo-inositol 4-phosphate <=> 1-Phosphatidyl-D-myo-inositol 4,5-bisphosphate. ATP + 1-Phosphatidyl-1D-myo-inositol 4-phosphate <=> ADP + 1-Phosphatidyl-D-myo-inositol 4,5-bisphosphate (R03469, EC 2.7.1.68). Catalysed by 1-phosphatidylinositol-4-phosphate 5-kinase: pip5k1ca (105889699), pip5k1bb (105901155), 105901479, 105901717, pip5k1cb (105903912), 105906913, pip5k1ba (105910441); phosphatidylinositol-4-phosphate 5-kinase-like protein 1: pip5kl1 (105908898), 122132187.
3) 1-Phosphatidyl-D-myo-inositol 4,5-bisphosphate <=> D-myo-Inositol 1,4,5-trisphosphate. 1-Phosphatidyl-D-myo-inositol 4,5-bisphosphate + H2O <=> D-myo-Inositol 1,4,5-trisphosphate + 1,2-Diacyl-sn-glycerol (R03435, EC 3.1.4.11). Catalysed by phosphatidylinositol phospholipase C, gamma-1: plcg1 (105904288), 122130602; phosphatidylinositol phospholipase C, delta: plcd1a (105890154), 105890668, plcd1b (105900471), plcd4a (105901775), plcd3b (105905423), plcd4b (105907989); phosphatidylinositol phospholipase C, beta: plcb3 (105894140), plcb2 (105908175), plcb1 (105909410), plcb4a (105909428), plcb4b (105910660), plcb1l (105910663); phosphatidylinositol phospholipase C, gamma-2: 105900725, plcg2 (105904657); phosphatidylinositol phospholipase C, epsilon: plce1 (105891220), 105902333; phosphatidylinositol phospholipase C, zeta: 105910435; phosphatidylinositol phospholipase C, eta: plch1 (105897116), plch2b (105901841), plch2a (105904267).
4) D-myo-Inositol 1,4,5-trisphosphate <=> 1D-myo-Inositol 1,3,4,5-tetrakisphosphate. ATP + D-myo-Inositol 1,4,5-trisphosphate <=> ADP + 1D-myo-Inositol 1,3,4,5-tetrakisphosphate (R03433, EC 2.7.1.127). Catalysed by 1D-myo-inositol-triphosphate 3-kinase: itpkb (105897791), itpka (105899579), itpkca (105904468), itpkcb (105907828).

Inositol phosphate metabolism, Ins(1,3,4,5)P4 => Ins(1,3,4)P3 => myo-inositol (module M00131, complete in this genome):
1) 1D-myo-Inositol 1,3,4,5-tetrakisphosphate <=> 1D-myo-Inositol 1,3,4-trisphosphate. 1D-myo-Inositol 1,3,4,5-tetrakisphosphate + H2O <=> 1D-myo-Inositol 1,3,4-trisphosphate + Orthophosphate (R03430, EC 3.1.3.56). Catalysed by inositol polyphosphate 5-phosphatase INPP5A: inpp5l (105894892); inositol polyphosphate 5-phosphatase INPP5J/K: inpp5kb (105890480), inpp5jb (105894365), inpp5ja (105895492), inpp5ka (105901401).
2) 1D-myo-Inositol 1,3,4-trisphosphate <=> D-myo-Inositol 3,4-bisphosphate. 1D-myo-Inositol 1,3,4-trisphosphate + H2O <=> D-myo-Inositol 3,4-bisphosphate + Orthophosphate (R03427, EC 3.1.3.57). Catalysed by inositol polyphosphate 1-phosphatase: 105905670, inpp1 (105912196).
3) D-myo-Inositol 3,4-bisphosphate <=> 1D-myo-Inositol 3-phosphate. D-myo-Inositol 3,4-bisphosphate + H2O <=> 1D-myo-Inositol 3-phosphate + Orthophosphate (R04372, EC 3.1.3.66). Catalysed by inositol polyphosphate-4-phosphatase: inpp4ab (105890417), inpp4b (105892567), inpp4aa (105908637).
4) 1D-myo-Inositol 3-phosphate <=> myo-Inositol. 1D-myo-Inositol 3-phosphate + H2O <=> myo-Inositol + Orthophosphate (R01187, EC 3.1.3.25). Catalysed by myo-inositol-1(or 4)-monophosphatase: impa2 (122131687).

Glycosaminoglycan biosynthesis, linkage tetrasaccharide (module M00057, complete in this genome):
1) [Protein]-L-serine <=> (Xyl)1 (Ser)1. UDP-D-xylose + [Protein]-L-serine <=> UDP + G00154 (R05925, EC 2.4.2.26). Catalysed by protein xylosyltransferase: xylt1 (105899884), xylt2 (105901729).
2) (Xyl)1 (Ser)1 <=> (Gal)1 (Xyl)1 (Ser)1. UDP-D-galactose + G00154 <=> UDP + G00155 (R05926, EC 2.4.1.133). Catalysed by xylosylprotein 4-beta-galactosyltransferase: b4galt7 (105906256).
3) (Gal)1 (Xyl)1 (Ser)1 <=> (Gal)2 (Xyl)1 (Ser)1. UDP-D-galactose + G00155 <=> UDP + G00156 (R05927, EC 2.4.1.134). Catalysed by galactosylxylosylprotein 3-beta-galactosyltransferase: b3galt6 (105898137).
4) (Gal)2 (Xyl)1 (Ser)1 <=> (Gal)2 (GlcA)1 (Xyl)1 (Ser)1. UDP-D-glucuronate + G00156 <=> UDP + G00157 (R05928, EC 2.4.1.135). Catalysed by galactosylgalactosylxylosylprotein 3-beta-glucuronosyltransferase 3: b3gat3 (105895533).

Melatonin biosynthesis, animals, tryptophan => serotonin => melatonin (module M00037, complete in this genome):
1) L-Tryptophan <=> 5-Hydroxy-L-tryptophan. Tetrahydrobiopterin + L-Tryptophan + Oxygen <=> 5-Hydroxy-L-tryptophan + Dihydrobiopterin + H2O (R01814, EC 1.14.16.4). Catalysed by tryptophan 5-monooxygenase: 105893026, tph2 (105900781), tph1a (105905120).
2) 5-Hydroxy-L-tryptophan <=> Serotonin. 5-Hydroxy-L-tryptophan <=> Serotonin + CO2 (R02701, EC 4.1.1.28). Catalysed by aromatic-L-amino-acid/L-tryptophan decarboxylase: ddc (105897931).
3) Serotonin <=> N-Acetylserotonin. Acetyl-CoA + Serotonin <=> CoA + N-Acetylserotonin (R02911, EC 2.3.1.87). Catalysed by arylalkylamine N-acetyltransferase: 105898567, aanat1 (105900207), aanat2 (105907855), 116222096.
4) N-Acetylserotonin <=> Melatonin. S-Adenosyl-L-methionine + N-Acetylserotonin <=> S-Adenosyl-L-homocysteine + Melatonin (R03130, EC 2.1.1.4). Catalysed by acetylserotonin O-methyltransferase: asmt (105898096), asmt2 (122131781).

Catecholamine biosynthesis, tyrosine => dopamine => noradrenaline => adrenaline (module M00042, complete in this genome):
1) L-Tyrosine <=> 3,4-Dihydroxy-L-phenylalanine. Tetrahydrobiopterin + L-Tyrosine + Oxygen <=> 3,4-Dihydroxy-L-phenylalanine + Dihydrobiopterin + H2O (R01815, EC 1.14.16.2). Catalysed by tyrosine 3-monooxygenase: th (105900747), th2 (105902612).
2) 3,4-Dihydroxy-L-phenylalanine <=> Dopamine. 3,4-Dihydroxy-L-phenylalanine <=> Dopamine + CO2 (R02080, EC 4.1.1.28). Catalysed by aromatic-L-amino-acid/L-tryptophan decarboxylase: ddc.
3) Dopamine <=> L-Noradrenaline. Dopamine + 2 Ascorbate + Oxygen <=> L-Noradrenaline + 2 Monodehydroascorbate + H2O (R02535, EC 1.14.17.1). Catalysed by dopamine beta-monooxygenase: dbh (105906021).
4) L-Noradrenaline <=> L-Adrenaline. S-Adenosyl-L-methionine + L-Noradrenaline <=> S-Adenosyl-L-homocysteine + L-Adrenaline (R02533, EC 2.1.1.28). Catalysed by phenylethanolamine N-methyltransferase: pnmt (105896459).

Glycine cleavage system (module M00621, complete in this genome):
1) Glycine + Lipoylprotein <=> [Protein]-S8-aminomethyldihydrolipoyllysine + CO2 (R03425, EC 1.4.4.2). Catalysed by glycine cleavage system P protein (glycine dehydrogenase): gldc (105907561).
2) [Protein]-S8-aminomethyldihydrolipoyllysine + Tetrahydrofolate <=> Dihydrolipoylprotein + 5,10-Methylenetetrahydrofolate + Ammonia (R04125, EC 2.1.2.10). Catalysed by glycine cleavage system T protein (aminomethyltransferase): amt (105894272).
3) Dihydrolipoylprotein <=> Lipoylprotein. Dihydrolipoylprotein + NAD+ <=> Lipoylprotein + NADH + H+ (R03815, EC 1.8.1.4). Catalysed by dihydrolipoyl dehydrogenase: dld, 105912765.
4) From the substrate of step 2: Glycine + Tetrahydrofolate <=> Ammonia + 5,10-Methylenetetrahydrofolate. Glycine + Tetrahydrofolate + NAD+ <=> 5,10-Methylenetetrahydrofolate + Ammonia + CO2 + NADH + H+ (R01221, EC 1.4.1.27). Catalysed by glycine cleavage system P protein (glycine dehydrogenase): gldc; dihydrolipoyl dehydrogenase: dld, 105912765; glycine cleavage system T protein (aminomethyltransferase): amt; glycine cleavage system H protein: gcshb (105891128), gcsha (105912338).

Fatty acid biosynthesis, initiation (module M00082, complete in this genome):
1) Acetyl-CoA <=> Malonyl-CoA. ATP + Acetyl-CoA + HCO3- <=> ADP + Orthophosphate + Malonyl-CoA (R00742, EC 6.4.1.2). Catalysed by acetyl-CoA carboxylase / biotin carboxylase 2: acacb (105889968); acetyl-CoA carboxylase / biotin carboxylase 1: acaca (105893609), 105897182.
2) Malonyl-CoA <=> Malonyl-[acyl-carrier protein]. Malonyl-CoA + Acyl-carrier protein <=> CoA + Malonyl-[acyl-carrier protein] (R01626, EC 2.3.1.39, 2.3.1.85). Catalysed by [acyl-carrier-protein] S-malonyltransferase: mcat (105900689); fatty acid synthase, animal type: fasn.
3) From the substrate of step 1: Acetyl-CoA <=> Acetyl-[acyl-carrier protein]. Acetyl-CoA + Acyl-carrier protein <=> CoA + Acetyl-[acyl-carrier protein] (R01624, EC 2.3.1.85). Catalysed by fatty acid synthase, animal type: fasn.
4) Acetyl-[acyl-carrier protein] + Malonyl-[acyl-carrier protein] <=> Acetoacetyl-[acp]. Reaction R04355 (fasn, oxsm), as in step 1 of module M00083.

Triacylglycerol biosynthesis (module M00089, complete in this genome):
1) sn-Glycerol 3-phosphate <=> 1-Acyl-sn-glycerol 3-phosphate. sn-Glycerol 3-phosphate + Acyl-CoA <=> 1-Acyl-sn-glycerol 3-phosphate + CoA (R00851, EC 2.3.1.15). Catalysed by glycerol-3-phosphate O-acyltransferase 1/2: gpat2 (105902707), gpam (105911370); glycerol-3-phosphate O-acyltransferase 3/4: gpat3 (105890389), gpat4 (105890903), 105894891, agpat9l (105902903).
2) 1-Acyl-sn-glycerol 3-phosphate <=> Phosphatidate. Phosphatidate + CoA <=> 1-Acyl-sn-glycerol 3-phosphate + Acyl-CoA (R02241, EC 2.3.1.51). Catalysed by lysophosphatidate acyltransferase: agpat2 (105902549); lysocardiolipin and lysophospholipid acyltransferase: lclat1 (105905059); lysophospholipid acyltransferase 1/2: mboat2b (105894439), mboat2a (105896376), mboat1 (105905486); lysophosphatidic acid acyltransferase / lysophosphatidylinositol acyltransferase: agpat4 (105890895), agpat3 (105913330); lysophosphatidiate acyltransferase: agpat5 (105911612).
3) Phosphatidate <=> 1,2-Diacyl-sn-glycerol. Phosphatidate + H2O <=> 1,2-Diacyl-sn-glycerol + Orthophosphate (R02239, EC 3.1.3.4). Catalysed by phospholipid phosphatase: plpp1b (105890223), plpp1a (105894630), 105895834, ppap2d (105905761), plpp3 (105907782), plpp2a (105912588), 122128766, plpp2b (122129107), 122130299, 122131294; phosphatidate phosphatase LPIN: 105894751, lpin2 (105900642), 105907332, lpin1a (105911211), 122130726.
4) 1,2-Diacyl-sn-glycerol <=> Triacylglycerol. Triacylglycerol + CoA <=> 1,2-Diacyl-sn-glycerol + Acyl-CoA (R02251, EC 2.3.1.20). Catalysed by diacylglycerol O-acyltransferase 1: 105895647, dgat1a (105904953), dgat1b (105910649); diacylglycerol O-acyltransferase 2: dgat2 (105900407).

UDP-GlcNAc biosynthesis, eukaryotes, Fru-6P => UDP-GlcNAc (module M00892, complete in this genome):
1) D-Fructose 6-phosphate <=> D-Glucosamine 6-phosphate. L-Glutamine + D-Fructose 6-phosphate <=> L-Glutamate + D-Glucosamine 6-phosphate (R00768, EC 2.6.1.16). Catalysed by glutamine---fructose-6-phosphate transaminase (isomerizing): gfpt1 (105902760), gfpt2 (105907472), 105912367.
2) D-Glucosamine 6-phosphate <=> N-Acetyl-D-glucosamine 6-phosphate. Acetyl-CoA + D-Glucosamine 6-phosphate <=> CoA + N-Acetyl-D-glucosamine 6-phosphate (R02058, EC 2.3.1.4). Catalysed by glucosamine-phosphate N-acetyltransferase: gnpnat1 (105896202).
3) N-Acetyl-D-glucosamine 6-phosphate <=> N-Acetyl-alpha-D-glucosamine 1-phosphate (R08193, EC 5.4.2.3). Catalysed by phosphoacetylglucosamine mutase: pgm3 (105889807).
4) N-Acetyl-alpha-D-glucosamine 1-phosphate <=> UDP-N-acetyl-alpha-D-glucosamine. UTP + N-Acetyl-alpha-D-glucosamine 1-phosphate <=> Diphosphate + UDP-N-acetyl-alpha-D-glucosamine (R00416, EC 2.7.7.23). Catalysed by UDP-N-acetylglucosamine/UDP-N-acetylgalactosamine diphosphorylase: uap1 (105906048), uap1l1 (105909125).

Proline metabolism (module M00972, complete in this genome):
1) L-Ornithine <=> L-Glutamate 5-semialdehyde. L-Ornithine + 2-Oxoglutarate <=> L-Glutamate 5-semialdehyde + L-Glutamate (R00667, EC 2.6.1.13). Catalysed by ornithine--oxo-acid transaminase: oat (105905419).
2) L-Glutamate 5-semialdehyde <=> (S)-1-Pyrroline-5-carboxylate. L-Glutamate 5-semialdehyde <=> (S)-1-Pyrroline-5-carboxylate + H2O (R03314). Non-enzymatic.
